One subsystem of OptFlux repository model iSB619, a genome-scale metabolic model of Staphylococcus aureus subsp. aureus N315: 13 reactions and 2 genes.

1. b-ketoacyl synthetase (Iso-C14:0), EC 2.3.1.41
   14 H+ + Isobutyryl-CoA + 5 Malonyl-CoA + 10 NADPH => 5 CO2 + 6 CoA + Fatty acid (Iso-C14:0) + 4 H2O + 10 NADP+  (cytosol)
   Genes: SA0842 and SA0843

2. b-ketoacyl synthetase (Anteiso-C17:1), EC 2.3.1.41
   2-Methylbutanoyl-CoA + 16 H+ + 6 Malonyl-CoA + 11 NADPH => 6 CO2 + 7 CoA + Fatty acid (Anteiso-C17:1) + 5 H2O + 11 NADP+  (cytosol)
   Genes: SA0842 and SA0843

3. b-ketoacyl synthetase (Iso-C17:0), EC 2.3.1.41
   17 H+ + Isovaleryl-CoA + 6 Malonyl-CoA + 12 NADPH => 6 CO2 + 7 CoA + Fatty acid (Iso-C17:0) + 5 H2O + 12 NADP+  (cytosol)
   Genes: SA0842 and SA0843

4. b-ketoacyl synthetase (Anteiso-C17:0), EC 2.3.1.41
   2-Methylbutanoyl-CoA + 17 H+ + 6 Malonyl-CoA + 12 NADPH => 6 CO2 + 7 CoA + Fatty acid (Anteiso-C17:0) + 5 H2O + 12 NADP+  (cytosol)
   Genes: SA0842 and SA0843

5. b-ketoacyl synthetase (octadecanoate), EC 2.3.1.41
   Acetyl-CoA + 23 H+ + 8 Malonyl-CoA + 16 NADPH => 8 CO2 + 9 CoA + 7 H2O + 16 NADP+ + octadecanoate (n-C18:0)  (cytosol)
   Genes: SA0842 and SA0843

6. b-ketoacyl synthetase (n-C18:1), EC 2.3.1.41
   Acetyl-CoA + 22 H+ + 8 Malonyl-CoA + 15 NADPH => 8 CO2 + 9 CoA + 7 H2O + 15 NADP+ + octadecenoate (n-C18:1)  (cytosol)
   Genes: SA0842 and SA0843

7. b-ketoacyl synthetase (Iso-C15:0), EC 2.3.1.41
   14 H+ + Isovaleryl-CoA + 5 Malonyl-CoA + 10 NADPH => 5 CO2 + 6 CoA + Fatty acid (Iso-C15:0) + 4 H2O + 10 NADP+  (cytosol)
   Genes: SA0842 and SA0843

8. b-ketoacyl synthetase (Anteiso-C15:0), EC 2.3.1.41
   2-Methylbutanoyl-CoA + 14 H+ + 5 Malonyl-CoA + 10 NADPH => 5 CO2 + 6 CoA + Fatty acid (Anteiso-C15:0) + 4 H2O + 10 NADP+  (cytosol)
   Genes: SA0842 and SA0843

9. b-ketoacyl synthetase (Iso-C16:1), EC 2.3.1.41
   16 H+ + Isobutyryl-CoA + 6 Malonyl-CoA + 11 NADPH => 6 CO2 + 7 CoA + Fatty acid (Iso-C16:1) + 5 H2O + 11 NADP+  (cytosol)
   Genes: SA0842 and SA0843

10. b-ketoacyl synthetase (Iso-C16:0), EC 2.3.1.41
   17 H+ + Isobutyryl-CoA + 6 Malonyl-CoA + 12 NADPH => 6 CO2 + 7 CoA + Fatty acid (iso-C16:0) + 5 H2O + 12 NADP+  (cytosol)
   Genes: SA0842 and SA0843

11. b-ketoacyl synthetase (n-C16:1), EC 2.3.1.41
   Acetyl-CoA + 19 H+ + 7 Malonyl-CoA + 13 NADPH => 7 CO2 + 8 CoA + 6 H2O + Hexadecenoate (n-C16:1) + 13 NADP+  (cytosol)
   Genes: SA0842 and SA0843

12. b-ketoacyl synthetase (palmitate, n-C16:0), EC 2.3.1.41
   Acetyl-CoA + 20 H+ + 7 Malonyl-CoA + 14 NADPH => 7 CO2 + 8 CoA + 6 H2O + Hexadecanoate (n-C16:0) + 14 NADP+  (cytosol)
   Genes: SA0842 and SA0843

13. b-ketoacyl synthetase (Iso-C17:1), EC 2.3.1.41
   16 H+ + Isovaleryl-CoA + 6 Malonyl-CoA + 11 NADPH => 6 CO2 + 7 CoA + Fatty acid (Iso-C17:1) + 5 H2O + 11 NADP+  (cytosol)
   Genes: SA0842 and SA0843

Subsystem: Fatty Acid Synthesis